One subsystem of Genome-scale metabolic model for hepatocytes, iHepatocytes2322 (SysBioChalmers/EnzymeConstrained_humanModels), a genome-scale metabolic model of an organism or community that the file does not name: 4 reactions and 3 genes.

reaction | equation | compartment | EC | gene rule | PMID
HMR_1533 | 5alpha-cholesta-7,24-dien-3beta-ol + H+ + NADPH → lathosterol + NADP+ | cytosol | 1.3.1.72 | DHCR24 | -
HMR 1557 | H+ + lathosterol + NADH + O2 → 2 H2O + NAD+ + provitamin D3 | cytosol | 1.14.21.6 | SC5D | -
Cholesterol:NADP+ Delta7-Oxidoreductase | H+ + NADPH + provitamin D3 → cholesterol + NADP+ | cytosol | 1.3.1.21 | DHCR7 | -
HMR_1558 | H+ + lathosterol + NADPH + O2 → 2 H2O + NADP+ + provitamin D3 | cytosol | 1.14.21.6 | SC5D | -

Subsystem: Cholesterol biosynthesis 2